Folate cytosolic in Homo sapiens
Subsystem of S1SBMLmodel (stellaprins/Human1_RPE-PR), a genome-scale metabolic model of Homo sapiens. It holds 7 reactions and 5 genes.

reaction | equation | compartment | EC | gene rule | PMID
FOLR2 Folate + NADPH + H+ --> Dihydrofolate + NADP+ | NADPH + Folate => NADP + Dihydrofolate | cytosol | 1.5.1.3 | DHFR | - Closed in the default model.
DHFR Dihydrofolate + NADPH + H+ --> Tetrahydrofolate + NADP+ | H + NADPH + Dihydrofolate => NADP + Tetrahydrofolate | cytosol | 1.5.1.3 | DHFR | - Closed in the default model.
FTHFL Tetrahydrofolate + Formate + ATP --> ADP + Orthophosphate + 10-Formyltetrahydrofolate | ATP + Formate + Tetrahydrofolate => 10-Formyltetrahydrofolate + ADP + Orthophosphate | cytosol | 6.3.4.3 | MTHFD1 | 20645850
MTHFC 5,10-Methenyltetrahydrofolate + H2O --> 10-Formyltetrahydrofolate + H+ | H2O + 5,10-Methenyltetrahydrofolate <=> 10-Formyltetrahydrofolate + H | cytosol | 3.5.4.9 | MTHFD1 or MTHFD2L | -
FTHFDH 10-Formyltetrahydrofolate + NADP+ + H2O --> Tetrahydrofolate + CO2 + NADPH + H+ | 10-Formyltetrahydrofolate + H2O + NADP => CO2 + H + NADPH + Tetrahydrofolate | cytosol | 1.5.1.6 | ALDH1L1 | -
MTHFD 5,10-Methylenetetrahydrofolate + NADP+ --> 5,10-Methenyltetrahydrofolate + NADPH | 5,10-Methylenetetrahydrofolate + NADP <=> 5,10-Methenyltetrahydrofolate + NADPH | cytosol | 1.5.1.5 | MTHFD1 | -
FTCD 5-Formiminotetrahydrofolate + H+ --> 5,10-Methenyltetrahydrofolate + Ammonia | 5-Formiminotetrahydrofolate + 2 H <=> 5,10-Methenyltetrahydrofolate + Ammonia | cytosol | 4.3.1.4 | FTCD | -

Genes: DHFR, MTHFD1, MTHFD2L, FTCD, ALDH1L1